# Cardiolipin Biosynthesis CL(10:0/18:2(9Z,11Z)/18:2(9Z,11Z)/24:0) (SMP0178750)

Organism: Homo sapiens
Category: Metabolic

## Description
Cardiolipin (CL) is an important component of the inner mitochondrial membrane where it constitutes about 20% of the total lipid composition. It is essential for the optimal function of numerous enzymes that are involved in mitochondrial energy metabolism (Wikipedia). Cardiolipin biosynthesis occurs mainly in the mitochondria, but there also exists an alternative synthesis route for CDP-diacylglycerol that takes place in the endoplasmic reticulum. This second route may supplement this pathway. All membrane-localized enzymes are coloured dark green in the image. First, dihydroxyacetone phosphate (or glycerone phosphate) from glycolysis is used by the cytosolic enzyme glycerol-3-phosphate dehydrogenase [NAD(+)] to synthesize sn-glycerol 3-phosphate. Second, the mitochondrial outer membrane enzyme glycerol-3-phosphate acyltransferase esterifies an acyl-group to the sn-1 position of sn-glycerol 3-phosphate to form 1-acyl-sn-glycerol 3-phosphate (lysophosphatidic acid or LPA). Third, the enzyme 1-acyl-sn-glycerol-3-phosphate acyltransferase converts LPA into phosphatidic acid (PA or 1,2-diacyl-sn-glycerol 3-phosphate) by esterifying an acyl-group to the sn-2 position of the glycerol backbone. PA is then transferred to the inner mitochondrial membrane to continue cardiolipin synthesis. Fourth, magnesium-dependent phosphatidate cytidylyltransferase catalyzes the conversion of PA into CDP-diacylglycerol. Fifth, CDP-diacylglycerol--glycerol-3-phosphate 3-phosphatidyltransferase synthesizes phosphatidylglycerophosphate (PGP). Sixth, phosphatidylglycerophosphatase and protein-tyrosine phosphatase dephosphorylates PGP to form phosphatidylglycerol (PG). Last, cardiolipin synthase catalyzes the synthesis of cardiolipin by transferring a phosphatidyl group from a second CDP-diacylglycerol to PG. It requires a divalent metal cation cofactor.

## References
PMID 16678169, PMID 21173190, PMID 22409430, PMID 18238778, PMID 16460752, PMID 24549054, PMID 7772607, PMID 14702039, PMID 17974005